Cardiolipin Biosynthesis CL(i-12:0/i-13:0/i-18:0/23:0) (SMP0495890)

Organism: Mus musculus
Category: Metabolite Pathway / Metabolic

Reactions among these elements:
1. Dihydroxyacetone phosphate + NADH => Glycerol 3-phosphate + NAD; catalysed by Glycerol-3-phosphate dehydrogenase [NAD(+)], cytoplasmic (Gpd1)
2. Isododecanoyl-CoA + Glycerol 3-phosphate => Coenzyme A + LysoPA(i-12:0/0:0); catalysed by Glycerol-3-phosphate acyltransferase
3. LysoPA(i-12:0/0:0) + Isotridecanoyl-CoA => PA(i-12:0/i-13:0) + Coenzyme A; catalysed by 1-Acyl-sn-glycerol-3-phosphate acyltransferase epsilon
4. Cytidine triphosphate + PA(i-12:0/i-13:0) => Pyrophosphate + CDP-DG(i-12:0/i-13:0); catalysed by Phosphatidate cytidylyltransferase 2
5. CDP-DG(i-12:0/i-13:0) + Glycerol 3-phosphate => PGP(i-12:0/i-13:0) + Cytidine monophosphate; catalysed by CDP-diacylglycerol--glycerol-3-phosphate 3-phosphatidyltransferase, mitochondrial

Proteins:
Glycerol-3-phosphate dehydrogenase [NAD(+)], cytoplasmic (Gpd1, P13707); Glycerol-3-phosphate dehydrogenase [NAD(+)], cytoplasmic (Gpd1, Q5DTS5); 1-Acyl-sn-glycerol-3-phosphate acyltransferase epsilon (Agpat5, Q9D1E8); 1-acyl-sn-glycerol-3-phosphate acyltransferase epsilon (Agpat5, Q8CGN6); Phosphatidate cytidylyltransferase 2 (Cds2, Q99L43); Phosphatidate cytidylyltransferase 2 (Cds2, Q6NSU1); CDP-diacylglycerol--glycerol-3-phosphate 3-phosphatidyltransferase, mitochondrial (Pgs1, Q8BHF7); CDP-diacylglycerol--glycerol-3-phosphate 3-phosphatidyltransferase, mitochondrial (Pgs1, Q8R4R7); Phosphatidylglycerophosphatase and protein-tyrosine phosphatase 1 (Ptpmt1, Q66GT5); Phosphatidylglycerophosphatase and protein-tyrosine phosphatase 1 (Ptpmt1, Q9D622); Glycerol-3-phosphate acyltransferase; Cardiolipin synthase

Genes in the diagram:
Gpam, Crls1

Metabolites:
CDP-DG(i-12:0/i-13:0); Coenzyme A; Cytidine monophosphate; Cytidine triphosphate; Dihydroxyacetone phosphate; Glycerol 3-phosphate; Hydrogen Ion; Isododecanoyl-CoA; Isotridecanoyl-CoA; LysoPA(i-12:0/0:0); NAD; NADH; PA(i-12:0/i-13:0); PG(16:0/16:0); PGP(i-12:0/i-13:0); Phosphate; Pyrophosphate; Water

Summary:
Cardiolipin (CL) is an important component of the inner mitochondrial membrane where it constitutes about 20% of the total lipid composition. It is essential for the optimal function of numerous enzymes that are involved in mitochondrial energy metabolism (Wikipedia). Cardiolipin biosynthesis occurs mainly in the mitochondria, but there also exists an alternative synthesis route for CDP-diacylglycerol that takes place in the endoplasmic reticulum. This second route may supplement this pathway. All membrane-localized enzymes are coloured dark green in the image. First, dihydroxyacetone phosphate (or glycerone phosphate) from glycolysis is used by the cytosolic enzyme glycerol-3-phosphate dehydrogenase [NAD(+)] to synthesize sn-glycerol 3-phosphate. Second, the mitochondrial outer membrane enzyme glycerol-3-phosphate acyltransferase esterifies an acyl-group to the sn-1 position of sn-glycerol 3-phosphate to form 1-acyl-sn-glycerol 3-phosphate (lysophosphatidic acid or LPA). Third, the enzyme 1-acyl-sn-glycerol-3-phosphate acyltransferase converts LPA into phosphatidic acid (PA or 1,2-diacyl-sn-glycerol 3-phosphate) by esterifying an acyl-group to the sn-2 position of the glycerol backbone. PA is then transferred to the inner mitochondrial membrane to continue cardiolipin synthesis. Fourth, magnesium-dependent phosphatidate cytidylyltransferase catalyzes the conversion of PA into CDP-diacylglycerol. Fifth, CDP-diacylglycerol--glycerol-3-phosphate 3-phosphatidyltransferase synthesizes phosphatidylglycerophosphate (PGP). Sixth, phosphatidylglycerophosphatase and protein-tyrosine phosphatase dephosphorylates PGP to form phosphatidylglycerol (PG). Last, cardiolipin synthase catalyzes the synthesis of cardiolipin by transferring a phosphatidyl group from a second CDP-diacylglycerol to PG. It requires a divalent metal cation cofactor.

References:
PMID 3027100, PMID 3755721, PMID 3015943, PMID 1721057, PMID 16682971, PMID 16141072